A KEGG organism pathway
Organism: Agrilutibacter terrestris (Prokaryotes > Bacteria > other Gammaproteobacteria > Agrilutibacter)
Genes are placed on KEGG's reference pathway by orthology. The organism may not use every step.

Reactions:
  2-Hydroxymuconate semialdehyde => 2-Hydroxymuconate. 2-Hydroxymuconate semialdehyde + NAD+ + H2O <=> 2-Hydroxymuconate + NADH + H+ (R02762, EC 1.2.1.85). Catalysed by aminomuconate-semialdehyde/2-hydroxymuconate-6-semialdehyde dehydrogenase: H8B22_00640.
  2-Hydroxymuconate <=> gamma-Oxalocrotonate (R03966, EC 5.3.2.6). Catalysed by 4-oxalocrotonate tautomerase: H8B22_00495.
  2-Hydroxy-5-methyl-cis,cis-muconic semialdehyde => 2-Hydroxy-5-methyl-cis,cis-muconate. 2-Hydroxy-5-methyl-cis,cis-muconic semialdehyde + NAD+ + H2O <=> 2-Hydroxy-5-methyl-cis,cis-muconate + NADH + H+ (R05353, EC 1.2.1.85). Catalysed by aminomuconate-semialdehyde/2-hydroxymuconate-6-semialdehyde dehydrogenase: H8B22_00640.
  2-Hydroxy-5-methyl-cis,cis-muconate <=> 2-Oxo-5-methyl-cis-muconate (R05389, EC 5.3.2.6). Catalysed by 4-oxalocrotonate tautomerase: H8B22_00495.
  trans-Cinnamate => cis-3-(3-Carboxyethenyl)-3,5-cyclohexadiene-1,2-diol. trans-Cinnamate + Oxygen + NADH + H+ <=> cis-3-(3-Carboxyethenyl)-3,5-cyclohexadiene-1,2-diol + NAD+ (R06783, EC 1.14.12.19). Catalysed by 3-phenylpropionate/trans-cinnamate dioxygenase ferredoxin component: H8B22_02660.
  Phenylpropanoate => cis-3-(Carboxy-ethyl)-3,5-cyclo-hexadiene-1,2-diol. Phenylpropanoate + Oxygen + NADH + H+ <=> cis-3-(Carboxy-ethyl)-3,5-cyclo-hexadiene-1,2-diol + NAD+ (R06782, EC 1.14.12.19). Catalysed by 3-phenylpropionate/trans-cinnamate dioxygenase ferredoxin component: H8B22_02660.
  1-Hydroxymethylnaphthalene => 1-Naphthaldehyde. 1-Hydroxymethylnaphthalene + NAD+ <=> 1-Naphthaldehyde + NADH + H+ (R06917, EC 1.1.1.1). Catalysed by S-(hydroxymethyl)glutathione dehydrogenase / alcohol dehydrogenase: H8B22_11235.
  (2-Naphthyl)methanol => 2-Naphthaldehyde. (2-Naphthyl)methanol + NAD+ <=> 2-Naphthaldehyde + NADH + H+ (R06927, EC 1.1.1.1). Catalysed by S-(hydroxymethyl)glutathione dehydrogenase / alcohol dehydrogenase: H8B22_11235.

Name of this pathway: Degradation of aromatic compounds - Agrilutibacter terrestris
KEGG pathway lsx01220
Class: Pathway map

Microorganisms are known to be capable of degrading diverse chemical substances including man-made chemicals in the environment that are mostly aromatic compounds. This diagram illustrates combination patterns of reaction modules for biodegradation of aromatic compounds, consisting of three main types of ring dihydroxylation modules, followed by meta- or ortho-cleavage modules, together with an optional preprocessing module for converting methyl group to carboxyl group on the aromatic ring.
